One subsystem of Klebsiella_pneumoniae_MGH_78578_SEED_model (yw595/SEED), a genome-scale metabolic model of Klebsiella pneumoniae subsp. pneumoniae MGH 78578: 4 reactions and 5 genes.

1. (R)-S-Lactoylglutathione methylglyoxal-lyase (isomerizing), EC 4.4.1.5
   (R)-S-Lactoylglutathione ⇌ GSH + 2-Oxopropanal  (cytosol)
   Genes: peg.2002

2. (S)-lactaldehyde:NAD+ oxidoreductase, EC 1.2.1.22
   H2O + NAD + L-Lactaldehyde ⇌ NADH + 2 H+ + L-Lactate  (cytosol)
   Genes: (peg.1505) or (peg.4248)

3. S-(2-Hydroxyacyl)glutathione hydrolase, EC 3.1.2.6
   H2O + (R)-S-Lactoylglutathione → GSH + H+ + D-Lactate  (cytosol)
   Genes: peg.225

4. Glycerone-phosphate phospho-lyase, EC 4.2.3.3
   Glycerone-phosphate → Phosphate + H+ + 2-Oxopropanal  (cytosol)
   Genes: peg.1010

Genes: peg.2002, peg.1505, peg.4248, peg.225, peg.1010

Subsystem: Methylglyoxal Metabolism